# Cardiolipin Biosynthesis CL(i-12:0/i-19:0/a-25:0/i-12:0)[rac] (SMP0524881)

Organism: Mus musculus
Category: Metabolite Pathway / Metabolic

## Description
Cardiolipin (CL) is an important component of the inner mitochondrial membrane where it constitutes about 20% of the total lipid composition. It is essential for the optimal function of numerous enzymes that are involved in mitochondrial energy metabolism (Wikipedia). Cardiolipin biosynthesis occurs mainly in the mitochondria, but there also exists an alternative synthesis route for CDP-diacylglycerol that takes place in the endoplasmic reticulum. This second route may supplement this pathway. All membrane-localized enzymes are coloured dark green in the image. First, dihydroxyacetone phosphate (or glycerone phosphate) from glycolysis is used by the cytosolic enzyme glycerol-3-phosphate dehydrogenase [NAD(+)] to synthesize sn-glycerol 3-phosphate. Second, the mitochondrial outer membrane enzyme glycerol-3-phosphate acyltransferase esterifies an acyl-group to the sn-1 position of sn-glycerol 3-phosphate to form 1-acyl-sn-glycerol 3-phosphate (lysophosphatidic acid or LPA). Third, the enzyme 1-acyl-sn-glycerol-3-phosphate acyltransferase converts LPA into phosphatidic acid (PA or 1,2-diacyl-sn-glycerol 3-phosphate) by esterifying an acyl-group to the sn-2 position of the glycerol backbone. PA is then transferred to the inner mitochondrial membrane to continue cardiolipin synthesis. Fourth, magnesium-dependent phosphatidate cytidylyltransferase catalyzes the conversion of PA into CDP-diacylglycerol. Fifth, CDP-diacylglycerol--glycerol-3-phosphate 3-phosphatidyltransferase synthesizes phosphatidylglycerophosphate (PGP). Sixth, phosphatidylglycerophosphatase and protein-tyrosine phosphatase dephosphorylates PGP to form phosphatidylglycerol (PG). Last, cardiolipin synthase catalyzes the synthesis of cardiolipin by transferring a phosphatidyl group from a second CDP-diacylglycerol to PG. It requires a divalent metal cation cofactor.

## References
PMID 3027100, PMID 3755721, PMID 3015943, PMID 1721057, PMID 16682971, PMID 16141072